One subsystem of Dielma_fastidiosa_AF31 (FreilichLab/Supplementary_methanogenesis), a genome-scale metabolic model of Dielma fastidiosa: 7 reactions and 10 genes.
The model file names no subsystems; reactions are grouped by the subsystem or pathway that their identifiers have in BiGG, VMH, KEGG or MetaCyc, so a group may be only a fragment of its pathway.

1. 3 oxopropanoate NADP plus oxidoreductase CoA malonylating, EC 1.2.1.-, 1.2.1.18, 1.2.1.75
   NADP + CoA + 3-Oxopropanoate <=> H+ + NADPH + Malonyl-CoA  (cytosol_0)
   Genes: fig_6666666_901742_peg_1981

2. Malonyl CoA pyruvate carboxytransferase, EC 2.1.3.1
   Pyruvate + Malonyl-CoA <=> Oxaloacetate + Acetyl-CoA  (cytosol_0)
   Genes: fig_6666666_901742_peg_3550

3. (S)-2-Methyl-3-oxopropanoyl-CoA:pyruvate carboxyltransferase, EC 2.1.3.1
   D-methylmalonyl-CoA + Pyruvate <=> Propionyl-CoA + Oxaloacetate  (cytosol_0)
   Genes: fig_6666666_901742_peg_3550

4. propanoyl CoA formate C propanoyltransferase, EC 2.3.1.-, 2.3.1.54
   CoA + 2-Oxobutyrate <=> Propionyl-CoA + Formate  (cytosol_0)
   Genes: fig_6666666_901742_peg_804 or fig_6666666_901742_peg_805

5. propanoyl CoA phosphate propanoyltransferase, EC 2.3.1.-, 2.3.1.222, 2.3.1.8
   H+ + Propionyl-CoA + Phosphate <=> Propionyl phosphate + CoA  (cytosol_0)
   Genes: fig_6666666_901742_peg_1199 or fig_6666666_901742_peg_926 or fig_6666666_901742_peg_3151

6. ATP propanoate phosphotransferase, EC 2.7.2.1, 2.7.2.15
   H+ + ATP + Propionate <=> Propionyl phosphate + ADP  (cytosol_0)
   Genes: fig_6666666_901742_peg_190

7. 2-Hydroxybutyrate:NAD+ oxidoreductase, EC 1.1.1.27
   2-Hydroxybutyrate + NAD <=> H+ + NADH + 2-Oxobutyrate  (cytosol_0)
   Genes: fig_6666666_901742_peg_2987 or fig_6666666_901742_peg_2981

Subsystem: Propanoate metabolism